A KEGG organism pathway
Organism: Anoplopoma fimbria (sablefish) (Eukaryotes > Animals > Fishes > other Teleostei)
The steps and any description are KEGG's general ones. This genome's genes are matched to them by orthology.

## Reaction sequence 1
Step 1: UDP-N-acetyl-alpha-D-glucosamine => N-Acetyl-D-mannosamine. UDP-N-acetyl-alpha-D-glucosamine + H2O <=> N-Acetyl-D-mannosamine + UDP (R00414, EC 3.2.1.183). Catalysed by bifunctional UDP-N-acetylglucosamine 2-epimerase / N-acetylmannosamine kinase: gne (129095305).
Step 2: N-Acetyl-D-mannosamine => N-Acetyl-D-mannosamine 6-phosphate. ATP + N-Acetyl-D-mannosamine <=> ADP + N-Acetyl-D-mannosamine 6-phosphate (R02705, EC 2.7.1.60). Catalysed by bifunctional UDP-N-acetylglucosamine 2-epimerase / N-acetylmannosamine kinase: gne.
Step 3: N-Acetyl-D-mannosamine 6-phosphate => N-Acetylneuraminate 9-phosphate. N-Acetylneuraminate 9-phosphate + Orthophosphate <=> N-Acetyl-D-mannosamine 6-phosphate + Phosphoenolpyruvate + H2O (R04435, EC 2.5.1.56, 2.5.1.57). Catalysed by sialic acid synthase: 129095925, nansa (129096028).
Step 4: N-Acetylneuraminate 9-phosphate => N-Acetylneuraminate. N-Acetylneuraminate 9-phosphate + H2O <=> N-Acetylneuraminate + Orthophosphate (R01805, EC 3.1.3.29). Catalysed by N-acylneuraminate-9-phosphatase: nanp (129092623).
Step 5: N-Acetylneuraminate <=> CMP-N-acetylneuraminate. CTP + N-Acetylneuraminate <=> Diphosphate + CMP-N-acetylneuraminate (R01117, EC 2.7.7.43). Catalysed by N-acylneuraminate/3-deoxy-D-glycero-D-galacto-nononate cytidylyltransferase: cmasa (129093456).
Step 6: CMP-N-acetylneuraminate <=> CMP-N-glycoloylneuraminate. CMP-N-acetylneuraminate + 2 Ferrocytochrome b5 + Oxygen + 2 H+ <=> CMP-N-glycoloylneuraminate + 2 Ferricytochrome b5 + H2O (R01115, EC 1.14.18.2). Catalysed by CMP-N-acetylneuraminate monooxygenase: cmah (129112854).

## Reaction sequence 2
Step 1: D-Fructose 6-phosphate => D-Glucosamine 6-phosphate. L-Glutamine + D-Fructose 6-phosphate <=> L-Glutamate + D-Glucosamine 6-phosphate (R00768, EC 2.6.1.16). Catalysed by glutamine---fructose-6-phosphate transaminase (isomerizing): gfpt2 (129089866), gfpt1 (129100827).
Step 2: D-Glucosamine 6-phosphate => N-Acetyl-D-glucosamine 6-phosphate. Acetyl-CoA + D-Glucosamine 6-phosphate <=> CoA + N-Acetyl-D-glucosamine 6-phosphate (R02058, EC 2.3.1.4). Catalysed by glucosamine-phosphate N-acetyltransferase: gnpnat1 (129106820).
Step 3: N-Acetyl-D-glucosamine 6-phosphate <=> N-Acetyl-alpha-D-glucosamine 1-phosphate (R08193, EC 5.4.2.3). Catalysed by phosphoacetylglucosamine mutase: pgm3 (129107058).
Step 4: N-Acetyl-alpha-D-glucosamine 1-phosphate => UDP-N-acetyl-alpha-D-glucosamine. UTP + N-Acetyl-alpha-D-glucosamine 1-phosphate <=> Diphosphate + UDP-N-acetyl-alpha-D-glucosamine (R00416, EC 2.7.7.23). Catalysed by UDP-N-acetylglucosamine/UDP-N-acetylgalactosamine diphosphorylase: uap1 (129094595), uap1l1 (129102385).

## Reaction sequence 3
Step 1: alpha-D-Glucose => alpha-D-Glucose 6-phosphate. ATP + alpha-D-Glucose <=> ADP + alpha-D-Glucose 6-phosphate (R01786, EC 2.7.1.1, 2.7.1.2). Catalysed by hexokinase: 129096426, 129099353, hk1 (129099363), hk2 (129101752), 129113227; glucokinase: gck (129101072).
Step 2: alpha-D-Glucose 6-phosphate => D-Glucose 1-phosphate. D-Glucose 1-phosphate <=> alpha-D-Glucose 6-phosphate (R00959, EC 5.4.2.2). Catalysed by phosphoglucomutase: pgm1 (129094601), 129114034; phosphoglucomutase / phosphopentomutase: pgm2 (129095823).
Step 3: D-Glucose 1-phosphate => UDP-glucose. UTP + D-Glucose 1-phosphate <=> Diphosphate + UDP-glucose (R00289, EC 2.7.7.9). Catalysed by UTP--glucose-1-phosphate uridylyltransferase: ugp2b (129092111), 129096380.

## Reaction sequence 4
Step 1: D-Mannose => D-Mannose 6-phosphate. ATP + D-Mannose <=> ADP + D-Mannose 6-phosphate (R01326, EC 2.7.1.1). Catalysed by hexokinase: 129096426, 129099353, hk1, hk2, 129113227.
Step 2: D-Mannose 6-phosphate <=> D-Mannose 1-phosphate (R01818, EC 5.4.2.8). Catalysed by phosphomannomutase: pmm2 (129095327), pmm1 (129098436).
Step 3: D-Mannose 1-phosphate => GDP-mannose. GTP + D-Mannose 1-phosphate <=> Diphosphate + GDP-mannose (R00885, EC 2.7.7.13). Catalysed by mannose-1-phosphate guanylyltransferase: gmppaa (129104342), gmppb (129106426).

## Reaction sequence 5
Step 1: alpha-D-Galactose => alpha-D-Galactose 1-phosphate. ATP + alpha-D-Galactose <=> ADP + alpha-D-Galactose 1-phosphate (R01092, EC 2.7.1.6). Catalysed by galactokinase: galk1 (129091338).
Step 2: alpha-D-Galactose 1-phosphate => UDP-alpha-D-galactose. UDP-glucose + alpha-D-Galactose 1-phosphate <=> D-Glucose 1-phosphate + UDP-alpha-D-galactose (R00955, EC 2.7.7.12). Catalysed by UDPglucose--hexose-1-phosphate uridylyltransferase: galt (129102370).

## Reaction sequence 6
Step 1: GDP-mannose => GDP-4-dehydro-6-deoxy-D-mannose. GDP-mannose <=> GDP-4-dehydro-6-deoxy-D-mannose + H2O (R00888, EC 4.2.1.47). Catalysed by GDPmannose 4,6-dehydratase: gmds (129094694).
Step 2: GDP-4-dehydro-6-deoxy-D-mannose => GDP-L-fucose. GDP-L-fucose + NADP+ <=> GDP-4-dehydro-6-deoxy-D-mannose + NADPH + H+ (R05692, EC 1.1.1.271). Catalysed by GDP-L-fucose synthase: 129094215, 129098846.

## Reaction sequence 7
Step 1: L-Fucose => L-Fucose 1-phosphate. ATP + L-Fucose <=> ADP + L-Fucose 1-phosphate (R03161, EC 2.7.1.52). Catalysed by fucokinase: 129108723.
Step 2: L-Fucose 1-phosphate => GDP-L-fucose. GTP + L-Fucose 1-phosphate <=> Diphosphate + GDP-L-fucose (R01951, EC 2.7.7.30). Catalysed by fucose-1-phosphate guanylyltransferase: fpgt (129094367).

## Reaction sequence 8 (genes listed for only part of it)
Step 1: UDP-glucose => UDP-glucuronate. UDP-glucose + H2O + 2 NAD+ <=> UDP-glucuronate + 2 NADH + 2 H+ (R00286, EC 1.1.1.22). Catalysed by UDPglucose 6-dehydrogenase: ugdh (129095241).
Step 2: UDP-glucuronate => UDP-D-xylose. UDP-glucuronate <=> UDP-D-xylose + CO2 (R01384, EC 4.1.1.35). Catalysed by UDP-glucuronate decarboxylase: uxs1 (129104384).
Step 3: UDP-D-xylose <=> UDP-L-arabinose. Reaction R01473. No gene is listed for this step.

## Reaction sequence 9 (genes listed for only part of it)
Step 1: myo-Inositol => D-Glucuronate. myo-Inositol + Oxygen <=> D-Glucuronate + H2O (R01184, EC 1.13.99.1). Catalysed by inositol oxygenase: miox (129108069).
Step 2: D-Glucuronate => D-Glucuronate 1-phosphate. ATP + D-Glucuronate <=> ADP + D-Glucuronate 1-phosphate (R01476, EC 2.7.1.43). Catalysed by glucuronokinase: gkup (129093004).
Step 3: D-Glucuronate 1-phosphate => UDP-glucuronate. Reaction R01381. No gene is listed for this step.

## Further reactions
  dTDP-glucose => dTDP-4-oxo-6-deoxy-D-glucose. dTDP-glucose <=> dTDP-4-oxo-6-deoxy-D-glucose + H2O (R06513, EC 4.2.1.46). Catalysed by dTDP-glucose 4,6-dehydratase: 129111624.
  D-Fructose 6-phosphate <=> D-Mannose 6-phosphate. D-Mannose 6-phosphate <=> D-Fructose 6-phosphate (R00772, EC 5.3.1.8). Catalysed by mannose-6-phosphate isomerase: mpi (129108103).
  N-Acetyl-alpha-D-galactosamine 1-phosphate => UDP-N-acetyl-D-galactosamine. UTP + N-Acetyl-alpha-D-galactosamine 1-phosphate <=> Diphosphate + UDP-N-acetyl-D-galactosamine (R10183, EC 2.7.7.83). Catalysed by UDP-N-acetylglucosamine/UDP-N-acetylgalactosamine diphosphorylase: uap1, uap1l1.
  D-Mannose 6-phosphate => 3-Deoxy-D-glycero-D-galacto-non-2-ulopyranosonate 9-phosphate. Phosphoenolpyruvate + D-Mannose 6-phosphate + H2O <=> 3-Deoxy-D-glycero-D-galacto-non-2-ulopyranosonate 9-phosphate + Orthophosphate (R11439, EC 2.5.1.132). Catalysed by sialic acid synthase: 129095925, nansa.
  3-Deoxy-D-glycero-D-galacto-non-2-ulopyranosonate => CMP-3-deoxy-D-glycero-D-galacto-non-2-ulopyranosonate. CTP + 3-Deoxy-D-glycero-D-galacto-non-2-ulopyranosonate <=> Diphosphate + CMP-3-deoxy-D-glycero-D-galacto-non-2-ulopyranosonate (R11441, EC 2.7.7.92). Catalysed by N-acylneuraminate/3-deoxy-D-glycero-D-galacto-nononate cytidylyltransferase: cmasa.
  N-Acetyl-D-glucosamine => N-Acetyl-D-glucosamine 6-phosphate. ATP + N-Acetyl-D-glucosamine <=> ADP + N-Acetyl-D-glucosamine 6-phosphate (R01201, EC 2.7.1.59). Catalysed by N-acetylglucosamine kinase: nagk (129093572).
  UDP-glucose <=> UDP-alpha-D-galactose (R00291, EC 5.1.3.2). Catalysed by UDP-glucose 4-epimerase: gale (129103603).
  alpha-D-Glucose 6-phosphate <=> D-Fructose 6-phosphate (R13199, EC 5.3.1.9). Catalysed by glucose-6-phosphate isomerase: gpib (129099872), gpia (129107943).
  D-Fructose => D-Fructose 6-phosphate. ATP + D-Fructose <=> ADP + D-Fructose 6-phosphate (R00760, EC 2.7.1.1). Catalysed by hexokinase: 129096426, 129099353, hk1, hk2, 129113227.
  D-Glucosamine => D-Glucosamine 6-phosphate. ATP + D-Glucosamine <=> ADP + D-Glucosamine 6-phosphate (R01961, EC 2.7.1.1). Catalysed by hexokinase: 129096426, 129099353, hk1, hk2, 129113227.
  N-Acetyl-D-galactosamine => N-Acetyl-alpha-D-galactosamine 1-phosphate. N-Acetyl-D-galactosamine + ATP <=> N-Acetyl-alpha-D-galactosamine 1-phosphate + ADP (R08967, EC 2.7.1.157). Catalysed by N-acetylgalactosamine kinase: galk2 (129107705).

The pathway described above: Biosynthesis of nucleotide sugars - Anoplopoma fimbria (sablefish)
KEGG pathway afb01250
Class: Pathway map

## Modules complete in this genome
  UDP-Glc biosynthesis, Glc => UDP-Glc (M00549)
  UDP-Gal biosynthesis, Gal => UDP-Gal (M00554)
  UDP-GlcNAc biosynthesis, eukaryotes, Fru-6P => UDP-GlcNAc (M00892)
  CMP-Neu5Ac/Neu5Gc biosynthesis, animals, UDP-GlcNAc => CMP-Neu5Ac => CMP-Neu5Gc (M00955)
  GDP-L-Fuc biosynthesis, GDP-Man => GDP-L-Fuc (M01016)
  UDP-GlcNAc biosynthesis, GlcNAc => UDP-GlcNAc (M01003)
  GDP-Man biosynthesis, Man => GDP-Man (M01015)
  GDP-L-Fuc biosynthesis, L-Fuc => GDP-L-Fuc (M01001)
  GDP-Man biosynthesis, Fru-6P => GDP-Man (M01000)
